C_scindens_ATCC35704 (cumbof/muODE), a genome-scale metabolic model of an organism or community that the file does not name: subsystems with one or two reactions (part 2 of 3)

1. D-ribose-5-phosphate aldose-ketose-isomerase, EC 5.3.1.6
   ribose-5-phosphate ⇌ D-Ribulose5-phosphate  (cytosol)
2. D-ribose-5-phosphate aldose-ketose-isomerase, EC 5.3.1.6
   alpha-D-Ribose 5-phosphate ⇌ D-Ribulose5-phosphate  (cytosol)
Subsystem: RIB5PISOM-RXN-PWY

1. D-Glyceraldehyde-3-phosphate:NAD+ oxidoreductase(phosphorylating), EC 1.2.1.12
   Phosphate + NAD + Glyceraldehyde3-phosphate ⇌ H+ + NADH + 1,3-Bisphospho-D-glycerate  (cytosol)
   Genes: CP036170_1_3099 or CP036170_1_3354
2. D-Glyceraldehyde-3-phosphate:NADP+ oxidoreductase(phosphorylating), EC 1.2.1.13
   H+ + NADPH + 1,3-Bisphospho-D-glycerate → Phosphate + NADP + Glyceraldehyde3-phosphate  (cytosol)
   Genes: CP036170_1_3099 or CP036170_1_3354
Subsystem: GAPDHSYNEC-RXN-PWY

1. ATP:D-tagatose-6-phosphate 1-phosphotransferase, EC 2.7.1.11
   ATP + D-Tagatose 6-phosphate → H+ + ADP + D-Tagatose 1,6-biphosphate  (cytosol)
   Genes: CP036170_1_1265 or CP036170_1_1400
2. D-tagatose 1,6-bisphosphate D-glyceraldehyde-3-phosphate-lyase (glycerone-phosphate-forming), EC 4.1.2.40
   D-Tagatose 1,6-biphosphate ⇌ Glycerone-phosphate + Glyceraldehyde3-phosphate  (cytosol)
   Genes: CP036170_1_625 or CP036170_1_627 or CP036170_1_646
Subsystem: lactose and galactose degradation I

1. D-tagatose 1,6-bisphosphate D-glyceraldehyde-3-phosphate-lyase (glycerone-phosphate-forming), EC 4.1.2.40
   D-Tagatose 1,6-biphosphate ⇌ Glycerone-phosphate + Glyceraldehyde3-phosphate  (cytosol)
   Genes: CP036170_1_625 or CP036170_1_627 or CP036170_1_646
Subsystem: D-tagatose degradation

1. Uridine ribohydrolase, EC 3.2.2.3
   H2O + Uridine ⇌ Uracil + D-Ribose  (cytosol)
   Genes: CP036170_1_3300
2. Uridine ribohydrolase, EC 3.2.2.3
   H2O + Uridine ⇌ Uracil + beta-D-Ribofuranose  (cytosol)
   Genes: CP036170_1_3300
Subsystem: pyrimidine ribonucleosides salvage II

1. Isopentenyl-diphosphate delta3-delta2-isomerase, EC 5.3.3.2
   Isopentenyldiphosphate ⇌ DMAPP  (cytosol)
2. Isopentenyl phosphate isomerase, EC 5.3.3.2
   Isopentenyl phosphate ⇌ DMAP  (cytosol)
Subsystem: mevalonate pathway II (archaea)

1. Isopentenyl-diphosphate delta3-delta2-isomerase, EC 5.3.3.2
   Isopentenyldiphosphate ⇌ DMAPP  (cytosol)
2. Isopentenyl phosphate isomerase, EC 5.3.3.2
   Isopentenyl phosphate ⇌ DMAP  (cytosol)
Subsystem: isoprene biosynthesis II (engineered)

1. Isopentenyl-diphosphate delta3-delta2-isomerase, EC 5.3.3.2
   Isopentenyldiphosphate ⇌ DMAPP  (cytosol)
2. Isopentenyl phosphate isomerase, EC 5.3.3.2
   Isopentenyl phosphate ⇌ DMAP  (cytosol)
Subsystem: mevalonate pathway I

1. 5,10-methylenetetrahydrofolate:NADP+ oxidoreductase, EC 1.5.1.5
   NADP + 5-10-Methylenetetrahydrofolate ⇌ NADPH + 5-10-Methenyltetrahydrofolate  (cytosol)
   Genes: CP036170_1_3238
2. 5,10-Methenyltetrahydrofolate 5-hydrolase(decyclizing), EC 3.5.4.9
   H2O + 5-10-Methenyltetrahydrofolate ⇌ H+ + 10-Formyltetrahydrofolate  (cytosol)
   Genes: CP036170_1_3238
Subsystem: formaldehyde oxidation VII (THF pathway)

1. S-(5-deoxy-D-ribos-5-yl)-L-homocysteine homocysteine-lyase, EC 4.4.1.21
   H2O + S-Ribosylhomocysteine ⇌ D-Ribose + Homocysteine  (cytosol)
   Genes: CP036170_1_3211
2. S-ribosylhomocysteine lyase, EC 4.4.1.21
   S-Ribosylhomocysteine ⇌ Homocysteine + 4-5-dihydroxy-2-3-pentanedione  (cytosol)
   Genes: CP036170_1_3211
Subsystem: autoinducer AI-2 biosynthesis I

1. S-(5-deoxy-D-ribos-5-yl)-L-homocysteine homocysteine-lyase, EC 4.4.1.21
   H2O + S-Ribosylhomocysteine ⇌ D-Ribose + Homocysteine  (cytosol)
   Genes: CP036170_1_3211
2. S-ribosylhomocysteine lyase, EC 4.4.1.21
   S-Ribosylhomocysteine ⇌ Homocysteine + 4-5-dihydroxy-2-3-pentanedione  (cytosol)
   Genes: CP036170_1_3211
Subsystem: autoinducer AI-2 biosynthesis II (Vibrio)

1. 4-Hydroxybenzaldehyde:NADP+ oxidoreductase, EC 1.2.1.96
   H2O + NADP + p-Hydroxybenzaldehyde ⇌ 2 H+ + NADPH + 4-Hydroxybenzoate  (cytosol)
   Genes: CP036170_1_2215
Subsystem: 4-methylphenol degradation to protocatechuate

1. ATP:D-mannose 6-phosphotransferase, EC 2.7.1.1, 2.7.1.2
   ATP + D-Mannose → H+ + ADP + D-mannose-6-phosphate  (cytosol)
   Genes: CP036170_1_49
Subsystem: CMP-2-keto-3-deoxy-D-glycero-D-galacto-nononate biosynthesis

1. ATP:D-mannose 6-phosphotransferase, EC 2.7.1.1, 2.7.1.2
   ATP + D-Mannose → H+ + ADP + D-mannose-6-phosphate  (cytosol)
   Genes: CP036170_1_49
Subsystem: PWY3O-1743

1. L-Threonine:NAD+ oxidoreductase, EC 1.1.1.103
   NAD + L-Threonine → H+ + NADH + L-2-Amino-acetoacetate  (cytosol)
   Genes: CP036170_1_190 or CP036170_1_482
Subsystem: aminopropanol phosphate biosynthesis II

1. UDP-L-arabinose 4-epimerase, EC 5.1.3.5
   UDP-L-arabinose ⇌ UDP-xylose  (cytosol)
   Genes: CP036170_1_1337
Subsystem: UDP-beta-L-arabinose biosynthesis I (from UDP-alpha-D-xylose)

1. 6-Phospho-D-gluconate:NADP+ 2-oxidoreductase (decarboxylating), EC 1.1.1.44
   NADP + 6-Phospho-D-gluconate → CO2 + NADPH + D-Ribulose5-phosphate  (cytosol)
   Genes: CP036170_1_683
2. rxn11040, EC 1.1.1.44
   NAD + 6-Phospho-D-gluconate → CO2 + NADH + D-Ribulose5-phosphate  (cytosol)
   Genes: CP036170_1_683
Subsystem: pentose phosphate pathway (oxidative branch) I

1. 2-Dehydro-3-deoxy-D-gluconate:NAD+ 5-oxidoreductase, EC 1.1.1.125
   NAD + 2-keto-3-deoxygluconate ⇌ H+ + NADH + 2,5-Diketo-3-deoxy-D-gluconate  (cytosol)
   Genes: CP036170_1_1481 or CP036170_1_684
2. D-4-Hydroxy-2-oxoglutarate glyoxylate-lyase, EC 4.1.1.112
   (2R)-2-hydroxy-4-oxopentanedioate ⇌ Pyruvate + Glyoxalate  (cytosol)
   Genes: CP036170_1_3149 or CP036170_1_3150
Subsystem: 4-deoxy-L-threo-hex-4-enopyranuronate degradation

1. 2-Dehydro-3-deoxy-D-gluconate:NAD+ 5-oxidoreductase, EC 1.1.1.125
   NAD + 2-keto-3-deoxygluconate ⇌ H+ + NADH + 2,5-Diketo-3-deoxy-D-gluconate  (cytosol)
   Genes: CP036170_1_1481 or CP036170_1_684
2. D-4-Hydroxy-2-oxoglutarate glyoxylate-lyase, EC 4.1.1.112
   (2R)-2-hydroxy-4-oxopentanedioate ⇌ Pyruvate + Glyoxalate  (cytosol)
   Genes: CP036170_1_3149 or CP036170_1_3150
Subsystem: 3,6-anhydro-alpha-L-galactopyranose degradation

1. 2-Dehydro-3-deoxy-D-gluconate:NAD+ 5-oxidoreductase, EC 1.1.1.125
   NAD + 2-keto-3-deoxygluconate ⇌ H+ + NADH + 2,5-Diketo-3-deoxy-D-gluconate  (cytosol)
   Genes: CP036170_1_1481 or CP036170_1_684
2. 2-deoxy-D-gluconate 3-dehydrogenase, EC 1.1.1.125
   NAD + 2-Deoxy-D-gluconate ⇌ H+ + NADH + 3-Dehydro-2-deoxy-D-gluconate  (cytosol)
   Genes: CP036170_1_1481 or CP036170_1_1619 or CP036170_1_666 or CP036170_1_684
Subsystem: 2-deoxy-D-glucose 6-phosphate degradation

1. L-Glutamate:methylamine ligase (ADP-forming), EC 6.3.4.12
   ATP + L-Glutamate + Methanamine → Phosphate + H+ + ADP + N5-Methyl-L-glutamine  (cytosol)
   Genes: CP036170_1_1606
Subsystem: methylamine degradation II

1. D-glucose 1-epimerase, EC 5.1.3.3
   D-Glucose ⇌ beta-D-Glucose  (cytosol)
   Genes: CP036170_1_3485
2. aldose-1-epimerase, EC 5.1.3.3
   beta D-Galactose ⇌ Galactose  (cytosol)
   Genes: CP036170_1_3485
Subsystem: trehalose degradation VI (periplasmic)

1. ATP:D-xylulose 5-phosphotransferase, EC 2.7.1.17
   ATP + D-Lyxulose → H+ + ADP + D-Xylulose5-phosphate  (cytosol)
   Genes: CP036170_1_1629 or CP036170_1_645 or CP036170_1_649 or CP036170_1_653 or CP036170_1_659 or CP036170_1_693 or CP036170_1_725
Subsystem: D-arabitol degradation

1. ATP:D-xylulose 5-phosphotransferase, EC 2.7.1.17
   ATP + D-Lyxulose → H+ + ADP + D-Xylulose5-phosphate  (cytosol)
   Genes: CP036170_1_1629 or CP036170_1_645 or CP036170_1_649 or CP036170_1_653 or CP036170_1_659 or CP036170_1_693 or CP036170_1_725
Subsystem: D-xylose degradation I

1. 5,10-Methenyltetrahydrofolate 5-hydrolase(decyclizing), EC 3.5.4.9
   H2O + 5-10-Methenyltetrahydrofolate ⇌ H+ + 10-Formyltetrahydrofolate  (cytosol)
   Genes: CP036170_1_3238
2. 10-Formyltetrahydrofolate:5'-phosphoribosylglycinamide formyltransferase, EC 2.1.2.2
   10-Formyltetrahydrofolate + GAR ⇌ H+ + Tetrahydrofolate + N-Formyl-GAR  (cytosol)
   Genes: CP036170_1_2162
Subsystem: tetrahydrofolate salvage from 5,10-methenyltetrahydrofolate

1. Dimethylallyl-diphosphate:isopentenyl-diphosphate, EC 2.5.1.1
   Isopentenyldiphosphate + DMAPP ⇌ PPi + H+ + Geranyldiphosphate  (cytosol)
   Genes: CP036170_1_3046
Subsystem: geranyl diphosphate biosynthesis

1. Dimethylallyl-diphosphate:isopentenyl-diphosphate, EC 2.5.1.1
   Isopentenyldiphosphate + DMAPP ⇌ PPi + H+ + Geranyldiphosphate  (cytosol)
   Genes: CP036170_1_3046
2. Geranyl-diphosphate:isopentenyl-diphosphate geranyltrans-transferase, EC 2.5.1.10
   Isopentenyldiphosphate + Geranyldiphosphate → PPi + H+ + Farnesyldiphosphate  (cytosol)
   Genes: CP036170_1_3046
Subsystem: trans, trans-farnesyl diphosphate biosynthesis

1. 3-Sulfo-L-alanine carboxy-lyase (taurine-forming), EC 4.1.1.29
   H+ + L-Cysteate → CO2 + Taurine  (cytosol)
   Genes: CP036170_1_2171
Subsystem: taurine biosynthesis I

1. 3-Sulfo-L-alanine carboxy-lyase (taurine-forming), EC 4.1.1.29
   H+ + L-Cysteate → CO2 + Taurine  (cytosol)
   Genes: CP036170_1_2171
Subsystem: L-glutamate degradation IX (via 4-aminobutanoate)

1. Chorismate pyruvatemutase, EC 5.4.99.5
   Chorismate → Prephenate  (cytosol)
Subsystem: bacilysin biosynthesis

1. Prephenate:NAD+ oxidoreductase(decarboxylating), EC 1.3.1.12
   NAD + Prephenate → CO2 + NADH + p-hydroxyphenylpyruvate  (cytosol)
   Genes: CP036170_1_77
Subsystem: 3-dimethylallyl-4-hydroxybenzoate biosynthesis

1. ATP:D-Gluconate 6-phosphotransferase, EC 2.7.1.12
   ATP + GLCN → H+ + ADP + 6-Phospho-D-gluconate  (cytosol)
   Genes: CP036170_1_1629 or CP036170_1_645 or CP036170_1_649 or CP036170_1_653 or CP036170_1_659
Subsystem: D-gluconate degradation

1. ATP:D-Gluconate 6-phosphotransferase, EC 2.7.1.12
   ATP + GLCN → H+ + ADP + 6-Phospho-D-gluconate  (cytosol)
   Genes: CP036170_1_1629 or CP036170_1_645 or CP036170_1_649 or CP036170_1_653 or CP036170_1_659
Subsystem: L-idonate degradation

1. ATP:D-Gluconate 6-phosphotransferase, EC 2.7.1.12
   ATP + GLCN → H+ + ADP + 6-Phospho-D-gluconate  (cytosol)
   Genes: CP036170_1_1629 or CP036170_1_645 or CP036170_1_649 or CP036170_1_653 or CP036170_1_659
Subsystem: sorbitol biosynthesis II

1. D-Mannose 6-phosphate 1,6-phosphomutase, EC 5.4.2.8
   D-mannose-6-phosphate ⇌ D-Mannose1-phosphate  (cytosol)
   Genes: CP036170_1_1251
Subsystem: beta-(1,4)-mannan degradation

1. D-Mannose 6-phosphate 1,6-phosphomutase, EC 5.4.2.8
   D-mannose-6-phosphate ⇌ D-Mannose1-phosphate  (cytosol)
   Genes: CP036170_1_1251
Subsystem: beta-1,4-D-mannosyl-N-acetyl-D-glucosamine degradation

1. Phosphoenolpyruvate:D-erythrose-4-phosphate C-(1-carboxyvinyl)transferase (phosphate hydrolysing, 2-carboxy-2-oxoethyl-forming), EC 2.5.1.54
   H2O + Phosphoenolpyruvate + D-Erythrose4-phosphate → Phosphate + DAHP  (cytosol)
   Genes: CP036170_1_900
2. 2-Dehydro-3-deoxy-D-arabino-heptonate 7-phosphate phosphate-lyase (cyclyzing), EC 4.2.3.4
   DAHP → Phosphate + 5-Dehydroquinate  (cytosol)
   Genes: CP036170_1_901
Subsystem: 3-dehydroquinate biosynthesis I

1. Propanoyl-CoA:carbon-dioxide ligase (ADP-forming), EC 6.4.1.3
   ATP + H2CO3 + Propionyl-CoA → Phosphate + H+ + ADP + D-methylmalonyl-CoA  (cytosol)
   Genes: CP036170_1_3153
2. butanoyl-CoA:carbon-dioxide ligase (ADP-forming), EC 6.4.1.3
   4 H+ + ATP + H2CO3 + Butyryl-CoA → Phosphate + ADP + Ethylmalonyl-CoA  (cytosol)
   Genes: CP036170_1_3153
Subsystem: propanoyl CoA degradation I

1. L-quinate:NAD+ 3-oxidoreductase, EC 1.1.1.282
   NAD + Quinate ⇌ H+ + NADH + 5-Dehydroquinate  (cytosol)
   Genes: CP036170_1_2798
Subsystem: shikimate degradation II

1. Ribitol:NAD+ 2-oxidoreductase, EC 1.1.1.56
   NAD + Ribitol ⇌ H+ + NADH + D-Ribulose  (cytosol)
   Genes: CP036170_1_729
2. Ribitol:NAD+ 2-oxidoreductase, EC 1.1.1.56
   NAD + Ribitol ⇌ H+ + NADH + alpha-D-Ribulose  (cytosol)
   Genes: CP036170_1_729
Subsystem: ribitol degradation

1. ATP:L-xylulose 1-phosphotransferase, EC 2.7.1.5
   ATP + L-Lyxulose → H+ + ADP + L-Xylulose 1-phosphate  (cytosol)
   Genes: CP036170_1_651 or CP036170_1_743
2. ATP:L-rhamnulose 1-phosphotransferase, EC 2.7.1.5
   ATP + L-Rhamnulose → H+ + ADP + L-Rhamnulose 1-phosphate  (cytosol)
   Genes: CP036170_1_651 or CP036170_1_743
Subsystem: L-rhamnose degradation I

1. L-carnitine hydro-lyase [4-(trimethylammonio)but-2-enoate-forming], EC 2.8.3.21
   Carnitine ⇌ H2O + 4-(Trimethylammonio)but-2-enoate  (cytosol)
   Genes: CP036170_1_1385
Subsystem: L-carnitine degradation I

1. 4-Guanidinobutanoate amidinohydrolase, EC 3.5.3.7
   H2O + 4-Guanidinobutanoate → Urea + GABA  (cytosol)
Subsystem: L-arginine degradation XI

1. trans,trans-Farnesyl-diphosphate:isopentenyl-diphosphate farnesyltranstransferase, EC 2.5.1.29
   Isopentenyldiphosphate + Farnesyldiphosphate → PPi + H+ + Geranylgeranyl diphosphate  (cytosol)
   Genes: CP036170_1_3046
Subsystem: geranylgeranyl diphosphate biosynthesis

1. ATP:D-fructose-1-phosphate 6-phosphotransferase, EC 2.7.1.56
   ATP + D-fructose-1-phosphate → H+ + ADP + D-fructose-1,6-bisphosphate  (cytosol)
   Genes: CP036170_1_2391
2. ATP:D-tagatose-6-phosphate 1-phosphotransferase, EC 2.7.1.11
   ATP + D-Tagatose 6-phosphate → H+ + ADP + D-Tagatose 1,6-biphosphate  (cytosol)
   Genes: CP036170_1_1265 or CP036170_1_1400
Subsystem: fructose degradation

1. 5,10-Methylenetetrahydrofolate:dUMP C-methyltransferase, EC 2.1.1.45
   5-10-Methylenetetrahydrofolate + dUMP → Dihydrofolate + dTMP  (cytosol)
   Genes: CP036170_1_3332
2. TMDSf, EC 2.1.1.45
   5-10-Methylenetetrahydrofolate + dUMP + FMNH2 ⇌ H+ + FMN + Tetrahydrofolate + dTMP  (cytosol)
   Genes: CP036170_1_3332
Subsystem: pyrimidine deoxyribonucleosides salvage

1. 5-Aminopentanoate:2-oxoglutarate aminotransferase, EC 2.6.1.48
   2-Oxoglutarate + 5-Aminopentanoate ⇌ L-Glutamate + 5-Oxopentanoate  (cytosol)
   Genes: CP036170_1_2250
2. glutarate-semialdehyde:NAD+ oxidoreductase, EC 1.2.1.20
   H2O + NAD + 5-Oxopentanoate ⇌ 2 H+ + NADH + Glutarate  (cytosol)
   Genes: CP036170_1_2215
Subsystem: L-lysine degradation IV

1. dTTP:alpha-D-glucose-1-phosphate thymidylyltransferase, EC 2.7.7.24
   Glucose-1-phosphate + TTP ⇌ PPi + dTDPglucose  (cytosol)
   Genes: CP036170_1_3541
2. dTDPglucose 4,6-hydro-lyase, EC 4.2.1.46
   dTDPglucose → H2O + dTDP-4-oxo-6-deoxy-D-glucose  (cytosol)
   Genes: CP036170_1_3540
Subsystem: dTDP-D-forosamine biosynthesis

1. dTTP:alpha-D-glucose-1-phosphate thymidylyltransferase, EC 2.7.7.24
   Glucose-1-phosphate + TTP ⇌ PPi + dTDPglucose  (cytosol)
   Genes: CP036170_1_3541
2. dTDPglucose 4,6-hydro-lyase, EC 4.2.1.46
   dTDPglucose → H2O + dTDP-4-oxo-6-deoxy-D-glucose  (cytosol)
   Genes: CP036170_1_3540
Subsystem: dTDP-D-desosamine biosynthesis

1. dTTP:alpha-D-glucose-1-phosphate thymidylyltransferase, EC 2.7.7.24
   Glucose-1-phosphate + TTP ⇌ PPi + dTDPglucose  (cytosol)
   Genes: CP036170_1_3541
2. dTDPglucose 4,6-hydro-lyase, EC 4.2.1.46
   dTDPglucose → H2O + dTDP-4-oxo-6-deoxy-D-glucose  (cytosol)
   Genes: CP036170_1_3540
Subsystem: dTDP-3-acetamido-alpha-D-fucose biosynthesis

1. dTTP:alpha-D-glucose-1-phosphate thymidylyltransferase, EC 2.7.7.24
   Glucose-1-phosphate + TTP ⇌ PPi + dTDPglucose  (cytosol)
   Genes: CP036170_1_3541
2. dTDPglucose 4,6-hydro-lyase, EC 4.2.1.46
   dTDPglucose → H2O + dTDP-4-oxo-6-deoxy-D-glucose  (cytosol)
   Genes: CP036170_1_3540
Subsystem: dTDP-D-olivose, dTDP-D-oliose and dTDP-D-mycarose biosynthesis

1. dTTP:alpha-D-glucose-1-phosphate thymidylyltransferase, EC 2.7.7.24
   Glucose-1-phosphate + TTP ⇌ PPi + dTDPglucose  (cytosol)
   Genes: CP036170_1_3541
2. dTDPglucose 4,6-hydro-lyase, EC 4.2.1.46
   dTDPglucose → H2O + dTDP-4-oxo-6-deoxy-D-glucose  (cytosol)
   Genes: CP036170_1_3540
Subsystem: dTDP-L-olivose biosynthesis

1. dTTP:alpha-D-glucose-1-phosphate thymidylyltransferase, EC 2.7.7.24
   Glucose-1-phosphate + TTP ⇌ PPi + dTDPglucose  (cytosol)
   Genes: CP036170_1_3541
2. dTDPglucose 4,6-hydro-lyase, EC 4.2.1.46
   dTDPglucose → H2O + dTDP-4-oxo-6-deoxy-D-glucose  (cytosol)
   Genes: CP036170_1_3540
Subsystem: dTDP-L-mycarose biosynthesis

1. dTTP:alpha-D-glucose-1-phosphate thymidylyltransferase, EC 2.7.7.24
   Glucose-1-phosphate + TTP ⇌ PPi + dTDPglucose  (cytosol)
   Genes: CP036170_1_3541
2. dTDPglucose 4,6-hydro-lyase, EC 4.2.1.46
   dTDPglucose → H2O + dTDP-4-oxo-6-deoxy-D-glucose  (cytosol)
   Genes: CP036170_1_3540
Subsystem: dTDP-L-megosamine biosynthesis

1. dTTP:alpha-D-glucose-1-phosphate thymidylyltransferase, EC 2.7.7.24
   Glucose-1-phosphate + TTP ⇌ PPi + dTDPglucose  (cytosol)
   Genes: CP036170_1_3541
2. dTDPglucose 4,6-hydro-lyase, EC 4.2.1.46
   dTDPglucose → H2O + dTDP-4-oxo-6-deoxy-D-glucose  (cytosol)
   Genes: CP036170_1_3540
Subsystem: dTDP-4-O-demethyl-beta-L-noviose biosynthesis

1. dTTP:alpha-D-glucose-1-phosphate thymidylyltransferase, EC 2.7.7.24
   Glucose-1-phosphate + TTP ⇌ PPi + dTDPglucose  (cytosol)
   Genes: CP036170_1_3541
2. dTDPglucose 4,6-hydro-lyase, EC 4.2.1.46
   dTDPglucose → H2O + dTDP-4-oxo-6-deoxy-D-glucose  (cytosol)
   Genes: CP036170_1_3540
Subsystem: dTDP-D-beta-fucofuranose biosynthesis

1. dTTP:alpha-D-glucose-1-phosphate thymidylyltransferase, EC 2.7.7.24
   Glucose-1-phosphate + TTP ⇌ PPi + dTDPglucose  (cytosol)
   Genes: CP036170_1_3541
2. dTDPglucose 4,6-hydro-lyase, EC 4.2.1.46
   dTDPglucose → H2O + dTDP-4-oxo-6-deoxy-D-glucose  (cytosol)
   Genes: CP036170_1_3540
Subsystem: dTDP-N-acetylviosamine biosynthesis

1. dTTP:alpha-D-glucose-1-phosphate thymidylyltransferase, EC 2.7.7.24
   Glucose-1-phosphate + TTP ⇌ PPi + dTDPglucose  (cytosol)
   Genes: CP036170_1_3541
2. dTDPglucose 4,6-hydro-lyase, EC 4.2.1.46
   dTDPglucose → H2O + dTDP-4-oxo-6-deoxy-D-glucose  (cytosol)
   Genes: CP036170_1_3540
Subsystem: dTDP-3-acetamido-3,6-dideoxy-alpha-D-glucose biosynthesis

1. dTTP:alpha-D-glucose-1-phosphate thymidylyltransferase, EC 2.7.7.24
   Glucose-1-phosphate + TTP ⇌ PPi + dTDPglucose  (cytosol)
   Genes: CP036170_1_3541
2. dTDPglucose 4,6-hydro-lyase, EC 4.2.1.46
   dTDPglucose → H2O + dTDP-4-oxo-6-deoxy-D-glucose  (cytosol)
   Genes: CP036170_1_3540
Subsystem: dTDP-6-deoxy-alpha-D-allose biosynthesis

1. dTTP:alpha-D-glucose-1-phosphate thymidylyltransferase, EC 2.7.7.24
   Glucose-1-phosphate + TTP ⇌ PPi + dTDPglucose  (cytosol)
   Genes: CP036170_1_3541
2. dTDPglucose 4,6-hydro-lyase, EC 4.2.1.46
   dTDPglucose → H2O + dTDP-4-oxo-6-deoxy-D-glucose  (cytosol)
   Genes: CP036170_1_3540
Subsystem: dTDP-alpha-D-mycaminose biosynthesis

1. dTTP:alpha-D-glucose-1-phosphate thymidylyltransferase, EC 2.7.7.24
   Glucose-1-phosphate + TTP ⇌ PPi + dTDPglucose  (cytosol)
   Genes: CP036170_1_3541
2. dTDPglucose 4,6-hydro-lyase, EC 4.2.1.46
   dTDPglucose → H2O + dTDP-4-oxo-6-deoxy-D-glucose  (cytosol)
   Genes: CP036170_1_3540
Subsystem: dTDP-beta-L-4-epi-vancosamine biosynthesis

1. dTTP:alpha-D-glucose-1-phosphate thymidylyltransferase, EC 2.7.7.24
   Glucose-1-phosphate + TTP ⇌ PPi + dTDPglucose  (cytosol)
   Genes: CP036170_1_3541
2. dTDPglucose 4,6-hydro-lyase, EC 4.2.1.46
   dTDPglucose → H2O + dTDP-4-oxo-6-deoxy-D-glucose  (cytosol)
   Genes: CP036170_1_3540
Subsystem: dTDP-beta-L-digitoxose biosynthesis

1. dTTP:alpha-D-glucose-1-phosphate thymidylyltransferase, EC 2.7.7.24
   Glucose-1-phosphate + TTP ⇌ PPi + dTDPglucose  (cytosol)
   Genes: CP036170_1_3541
2. dTDPglucose 4,6-hydro-lyase, EC 4.2.1.46
   dTDPglucose → H2O + dTDP-4-oxo-6-deoxy-D-glucose  (cytosol)
   Genes: CP036170_1_3540
Subsystem: dTDP-D-ravidosamine and dTDP-4-acetyl-D-ravidosamine biosynthesis

1. dTTP:alpha-D-glucose-1-phosphate thymidylyltransferase, EC 2.7.7.24
   Glucose-1-phosphate + TTP ⇌ PPi + dTDPglucose  (cytosol)
   Genes: CP036170_1_3541
2. dTDPglucose 4,6-hydro-lyase, EC 4.2.1.46
   dTDPglucose → H2O + dTDP-4-oxo-6-deoxy-D-glucose  (cytosol)
   Genes: CP036170_1_3540
Subsystem: dTDP-L-daunosamine biosynthesis

1. dTTP:alpha-D-glucose-1-phosphate thymidylyltransferase, EC 2.7.7.24
   Glucose-1-phosphate + TTP ⇌ PPi + dTDPglucose  (cytosol)
   Genes: CP036170_1_3541
2. dTDPglucose 4,6-hydro-lyase, EC 4.2.1.46
   dTDPglucose → H2O + dTDP-4-oxo-6-deoxy-D-glucose  (cytosol)
   Genes: CP036170_1_3540
Subsystem: dTDP-sibirosamine biosynthesis

1. Propane-1,3-diol:NAD+ 1-oxidoreductase, EC 1.1.1.1
   H+ + NADH + Propanal ⇌ NAD + Optal  (cytosol)
   Genes: CP036170_1_482
Subsystem: glycerol degradation III

1. D-Xylonate hydro-lyase, EC 4.2.1.82
   D-Xylonate → H2O + 2-Dehydro-3-deoxy-D-xylonate  (cytosol)
   Genes: CP036170_1_2786
Subsystem: D-xylose degradation VI

1. L-Arabinonate hydro-lyase, EC 4.2.1.25
   L-Arabinonate → H2O + 2-Dehydro-3-deoxy-L-pentonate  (cytosol)
   Genes: CP036170_1_2786
Subsystem: L-arabinose degradation V

1. Phenylacetaldehyde:NAD+ oxidoreductase, EC 1.2.1.5
   H2O + NAD + alpha-Tolualdehyde ⇌ H+ + NADH + PACT  (cytosol)
   Genes: CP036170_1_2215
Subsystem: phenylethylamine degradation II

1. Phenylacetaldehyde:NAD+ oxidoreductase, EC 1.2.1.5
   H2O + NAD + alpha-Tolualdehyde ⇌ H+ + NADH + PACT  (cytosol)
   Genes: CP036170_1_2215
Subsystem: styrene degradation

1. Phenylacetaldehyde:NAD+ oxidoreductase, EC 1.2.1.5
   H2O + NAD + alpha-Tolualdehyde ⇌ H+ + NADH + PACT  (cytosol)
   Genes: CP036170_1_2215
Subsystem: phenylethanol degradation

1. Phenylacetate:CoA ligase, EC 6.2.1.30
   ATP + CoA + PACT → PPi + 2 H+ + AMP + Phenylacetyl-CoA  (cytosol)
   Genes: CP036170_1_2305 or CP036170_1_2309 or CP036170_1_31
Subsystem: phenylacetate degradation II (anaerobic)

1. Phenylacetate:CoA ligase, EC 6.2.1.30
   ATP + CoA + PACT → PPi + 2 H+ + AMP + Phenylacetyl-CoA  (cytosol)
   Genes: CP036170_1_2305 or CP036170_1_2309 or CP036170_1_31
Subsystem: phenylacetate degradation I (aerobic)

1. p-cumic alcohol:NAD+ oxidoreductase, EC 1.2.1.8
   H2O + NAD + Betaine aldehyde → 2 H+ + NADH + BET  (cytosol)
   Genes: CP036170_1_2215
2. p-Cumic alcohol:NADP+ oxidoreductase, EC 1.2.1.8
   H2O + NADP + Betaine aldehyde ⇌ 2 H+ + NADPH + BET  (cytosol)
   Genes: CP036170_1_2215
Subsystem: glycine betaine biosynthesis I (Gram-negative bacteria)

1. p-cumic alcohol:NAD+ oxidoreductase, EC 1.2.1.8
   H2O + NAD + Betaine aldehyde → 2 H+ + NADH + BET  (cytosol)
   Genes: CP036170_1_2215
2. p-Cumic alcohol:NADP+ oxidoreductase, EC 1.2.1.8
   H2O + NADP + Betaine aldehyde ⇌ 2 H+ + NADPH + BET  (cytosol)
   Genes: CP036170_1_2215
Subsystem: choline degradation I

1. p-cumic alcohol:NAD+ oxidoreductase, EC 1.2.1.8
   H2O + NAD + Betaine aldehyde → 2 H+ + NADH + BET  (cytosol)
   Genes: CP036170_1_2215
2. p-Cumic alcohol:NADP+ oxidoreductase, EC 1.2.1.8
   H2O + NADP + Betaine aldehyde ⇌ 2 H+ + NADPH + BET  (cytosol)
   Genes: CP036170_1_2215
Subsystem: glycine betaine biosynthesis II (Gram-positive bacteria)

1. Propane-1,2-diol:NAD+ 1-oxidoreductase, EC 1.1.1.21
   NADP + 1,2-Propanediol ⇌ H+ + NADPH + Lactaldehyde  (cytosol)
   Genes: CP036170_1_2174 or CP036170_1_2298
2. Propane-1,2-diol:NAD+ 1-oxidoreductase, EC 1.1.1.21
   NADP + (2S)-propane-1,2-diol ⇌ H+ + NADPH + L-Lactaldehyde  (cytosol)
   Genes: CP036170_1_2174 or CP036170_1_2298
Subsystem: 1,2-propanediol biosynthesis from lactate (engineered)

1. 2-Hydroxymuconate semialdehyde:NAD+ 6-oxidoreductase, EC 1.2.1.85
   H2O + NAD + 2-Hydroxymuconic semialdehyde ⇌ 2 H+ + NADH + 2-Hydroxymuconate  (cytosol)
   Genes: CP036170_1_2215
Subsystem: catechol degradation to 2-hydroxypentadienoate II

1. 2-Hydroxymuconate semialdehyde:NAD+ 6-oxidoreductase, EC 1.2.1.85
   H2O + NAD + 2-Hydroxymuconic semialdehyde ⇌ 2 H+ + NADH + 2-Hydroxymuconate  (cytosol)
   Genes: CP036170_1_2215
Subsystem: protocatechuate degradation III (para-cleavage pathway)

1. 2-Hydroxymuconate semialdehyde:NAD+ 6-oxidoreductase, EC 1.2.1.85
   H2O + NAD + 2-Hydroxymuconic semialdehyde ⇌ 2 H+ + NADH + 2-Hydroxymuconate  (cytosol)
   Genes: CP036170_1_2215
Subsystem: 4-amino-3-hydroxybenzoate degradation

1. 2-Hydroxymuconate semialdehyde:NAD+ 6-oxidoreductase, EC 1.2.1.85
   H2O + NAD + 2-Hydroxymuconic semialdehyde ⇌ 2 H+ + NADH + 2-Hydroxymuconate  (cytosol)
   Genes: CP036170_1_2215
Subsystem: 2,3-dihydroxybenzoate degradation

1. Hg:NADP+ oxidoreductase, EC 1.16.1.1
   H+ + NADPH + Hg2+ → NADP + Hg  (cytosol)
   Genes: CP036170_1_2070 or CP036170_1_2128 or CP036170_1_3240
Subsystem: phenylmercury acetate degradation

1. salicylaldehyde:NAD+ oxidoreductase, EC 1.2.1.65
   H2O + NAD + Salicylaldehyde ⇌ 2 H+ + NADH + SALC  (cytosol)
   Genes: CP036170_1_2215
Subsystem: naphthalene degradation (aerobic)

1. salicylaldehyde:NAD+ oxidoreductase, EC 1.2.1.65
   H2O + NAD + Salicylaldehyde ⇌ 2 H+ + NADH + SALC  (cytosol)
   Genes: CP036170_1_2215
Subsystem: carbaryl degradation

1. D-Galactonate hydro-lyase, EC 4.2.1.140, 4.2.1.6
   D-Galactonate → H2O + 2-Dehydro-3-deoxy-D-galactonate  (cytosol)
   Genes: CP036170_1_2786
Subsystem: D-galactonate degradation

1. 3-Dehydroquinate hydro-lyase, EC 4.2.1.10
   5-Dehydroquinate → H2O + 3-Dehydroshikimate  (cytosol)
   Genes: CP036170_1_2801
Subsystem: gallate biosynthesis

1. 3-Dehydroquinate hydro-lyase, EC 4.2.1.10
   5-Dehydroquinate → H2O + 3-Dehydroshikimate  (cytosol)
   Genes: CP036170_1_2801
Subsystem: quinate degradation I

1. 6-Carboxyhexanoyl-CoA:L-alanine C-carboxyhexanoyltransferase (decarboxylating), EC 2.3.1.47
   H+ + L-Alanine + Pimeloyl-CoA → CO2 + CoA + 8-Amino-7-oxononanoate  (cytosol)
   Genes: CP036170_1_189
Subsystem: 8-amino-7-oxononanoate biosynthesis III

1. 6-Carboxyhexanoyl-CoA:L-alanine C-carboxyhexanoyltransferase (decarboxylating), EC 2.3.1.47
   H+ + L-Alanine + Pimeloyl-CoA → CO2 + CoA + 8-Amino-7-oxononanoate  (cytosol)
   Genes: CP036170_1_189
Subsystem: 8-amino-7-oxononanoate biosynthesis II

1. 2-methyl-4-amino-5-hydroxymethylpyrimidine-diphosphate:4-methyl-5-(2-phosphoethyl)-thiazole 2-methyl-4-aminopyridine-5-methenyltransferase, EC 2.5.1.3
   4-Methyl-5--2-phosphoethyl-thiazole + 4-Amino-2-methyl-5-diphosphomethylpyrimidine → PPi + Thiamine phosphate  (cytosol)
   Genes: CP036170_1_2081
2. thiamine-phosphate diphosphorylase, EC 2.5.1.3
   H+ + 4-Amino-2-methyl-5-diphosphomethylpyrimidine + 2-(2-Carboxy-4-methylthiazol-5-yl)ethyl phosphate → PPi + CO2 + Thiamine phosphate  (cytosol)
   Genes: CP036170_1_2081
Subsystem: thiamine diphosphate biosynthesis II (Bacillus)

1. 2-methyl-4-amino-5-hydroxymethylpyrimidine-diphosphate:4-methyl-5-(2-phosphoethyl)-thiazole 2-methyl-4-aminopyridine-5-methenyltransferase, EC 2.5.1.3
   4-Methyl-5--2-phosphoethyl-thiazole + 4-Amino-2-methyl-5-diphosphomethylpyrimidine → PPi + Thiamine phosphate  (cytosol)
   Genes: CP036170_1_2081
2. thiamine-phosphate diphosphorylase, EC 2.5.1.3
   H+ + 4-Amino-2-methyl-5-diphosphomethylpyrimidine + 2-(2-Carboxy-4-methylthiazol-5-yl)ethyl phosphate → PPi + CO2 + Thiamine phosphate  (cytosol)
   Genes: CP036170_1_2081
Subsystem: thiamine diphosphate biosynthesis I (E. coli)

1. L-ribulose-5-phosphate 3-epimerase, EC 5.1.3.22
   L-ribulose-5-phosphate ⇌ L-Xylulose 5-phosphate  (cytosol)
   Genes: CP036170_1_739
2. L-ribulose-5-phosphate 4-epimerase, EC 5.1.3.4
   L-ribulose-5-phosphate ⇌ D-Xylulose5-phosphate  (cytosol)
   Genes: CP036170_1_397 or CP036170_1_745
Subsystem: L-ascorbate degradation I (bacterial, anaerobic)

1. L-glutamate 5-semialdehyde dehydratase (spontaneous)
   L-Glutamate5-semialdehyde → H2O + H+ + 1-Pyrroline-5-carboxylate  (cytosol)
2. proline oxidase, EC 1.5.1.2
   L-Proline + Ubiquinone-8 → H+ + 1-Pyrroline-5-carboxylate + Ubiquinol-8  (cytosol)
   Genes: CP036170_1_214 or CP036170_1_935
Subsystem: L-proline degradation I

1. L-glutamate 5-semialdehyde dehydratase (spontaneous)
   L-Glutamate5-semialdehyde → H2O + H+ + 1-Pyrroline-5-carboxylate  (cytosol)
Subsystem: ethylene biosynthesis II (microbes)

1. L-glutamate 5-semialdehyde dehydratase (spontaneous)
   L-Glutamate5-semialdehyde → H2O + H+ + 1-Pyrroline-5-carboxylate  (cytosol)
Subsystem: indolmycin biosynthesis

1. ATP:4-amino-5-hydroxymethyl-2-methylpyrimidine 5-phosphotransferase, EC 2.7.1.49
   ATP + Toxopyrimidine → H+ + ADP + 4-Amino-5-phosphomethyl-2-methylpyrimidine  (cytosol)
   Genes: CP036170_1_2083
2. ATP:4-amino-2-methyl-5-phosphomethylpyrimidine phosphotransferase, EC 2.7.4.7
   H+ + ATP + 4-Amino-5-phosphomethyl-2-methylpyrimidine ⇌ ADP + 4-Amino-2-methyl-5-diphosphomethylpyrimidine  (cytosol)
   Genes: CP036170_1_2083
Subsystem: hydroxymethylpyrimidine salvage

1. 4-Deoxy-beta-D-gluc-4-enuronosyl-(1,3)-N-acetyl-D-galactosamine-6-sulfate 6-sulfohydrolase, EC 3.1.6.10
   H2O + 4-Deoxy-beta-D-gluc-4-enuronosyl-(1,3)-N-acetyl-D-galactosamine 6-sulfate → H+ + Sulfate + 4-Deoxy-beta-D-gluc-4-enuronosyl-(1,3)-N-acetyl-D-galactosamine  (cytosol)
   Genes: CP036170_1_2377 or CP036170_1_384
Subsystem: chondroitin sulfate degradation I (bacterial)

1. 2-Aminomuconate semialdehyde:NAD+ 6-oxidoreductase, EC 1.2.1.32
   H2O + NAD + 2-Aminomuconate semialdehyde ⇌ 3 H+ + NADH + o-Aminomuconate  (cytosol)
   Genes: CP036170_1_2215
2. 2-hydroxy-5-methyl-cis,cis-muconic semialdehyde:NAD+ 6-oxidoreductase, EC 1.2.1.32
   H2O + NAD + 2-Hydroxy-5-methyl-cis,cis-muconic semialdehyde ⇌ 2 H+ + NADH + 2-Hydroxy-5-methyl-cis,cis-muconate  (cytosol)
   Genes: CP036170_1_2215
Subsystem: 4-nitrotoluene degradation II

1. 2-Aminomuconate semialdehyde:NAD+ 6-oxidoreductase, EC 1.2.1.32
   H2O + NAD + 2-Aminomuconate semialdehyde ⇌ 3 H+ + NADH + o-Aminomuconate  (cytosol)
   Genes: CP036170_1_2215
2. 2-hydroxy-5-methyl-cis,cis-muconic semialdehyde:NAD+ 6-oxidoreductase, EC 1.2.1.32
   H2O + NAD + 2-Hydroxy-5-methyl-cis,cis-muconic semialdehyde ⇌ 2 H+ + NADH + 2-Hydroxy-5-methyl-cis,cis-muconate  (cytosol)
   Genes: CP036170_1_2215
Subsystem: 4-chloronitrobenzene degradation

1. 2-Aminomuconate semialdehyde:NAD+ 6-oxidoreductase, EC 1.2.1.32
   H2O + NAD + 2-Aminomuconate semialdehyde ⇌ 3 H+ + NADH + o-Aminomuconate  (cytosol)
   Genes: CP036170_1_2215
2. 2-hydroxy-5-methyl-cis,cis-muconic semialdehyde:NAD+ 6-oxidoreductase, EC 1.2.1.32
   H2O + NAD + 2-Hydroxy-5-methyl-cis,cis-muconic semialdehyde ⇌ 2 H+ + NADH + 2-Hydroxy-5-methyl-cis,cis-muconate  (cytosol)
   Genes: CP036170_1_2215
Subsystem: 2-amino-3-carboxymuconate semialdehyde degradation to 2-hydroxypentadienoate

1. 2-Aminomuconate semialdehyde:NAD+ 6-oxidoreductase, EC 1.2.1.32
   H2O + NAD + 2-Aminomuconate semialdehyde ⇌ 3 H+ + NADH + o-Aminomuconate  (cytosol)
   Genes: CP036170_1_2215
2. 2-hydroxy-5-methyl-cis,cis-muconic semialdehyde:NAD+ 6-oxidoreductase, EC 1.2.1.32
   H2O + NAD + 2-Hydroxy-5-methyl-cis,cis-muconic semialdehyde ⇌ 2 H+ + NADH + 2-Hydroxy-5-methyl-cis,cis-muconate  (cytosol)
   Genes: CP036170_1_2215
Subsystem: 2-aminophenol degradation